A KEGG organism pathway
Organism: Cycloclasticus sp. PY97N (Prokaryotes > Bacteria > other Gammaproteobacteria > Cycloclasticus)
Derived from the reference map by orthology, which does not show that the pathway is active here.
Only part of this genome's gene assignments is listed here.

Reactions
- 2-Aminomuconate semialdehyde => 2-Aminomuconate. 2-Aminomuconate semialdehyde + NAD+ + H2O <=> 2-Aminomuconate + H+ + NADH (R03889, EC 1.2.1.32). Catalysed by aminomuconate-semialdehyde/2-hydroxymuconate-6-semialdehyde dehydrogenase: CPC19_03895, CPC19_10520.
- 5-Hydroxy-L-tryptophan => Serotonin. 5-Hydroxy-L-tryptophan <=> Serotonin + CO2 (R02701, EC 4.1.1.28). Catalysed by aromatic-L-amino-acid/L-tryptophan decarboxylase: CPC19_04770.
- L-Tryptophan => Tryptamine. L-Tryptophan <=> Tryptamine + CO2 (R00685, EC 4.1.1.105, 4.1.1.28). Catalysed by aromatic-L-amino-acid/L-tryptophan decarboxylase: CPC19_04770.
- 3-Hydroxyanthranilate => Cinnavalininate. 2 3-Hydroxyanthranilate + 4 Oxygen <=> Cinnavalininate + 2 Superoxide + 2 Hydrogen peroxide + 2 H+ (R02670, EC 1.11.1.21). Catalysed by catalase-peroxidase: katG (CPC19_00880).
- 2-Oxoadipate => Glutaryl-CoA. 2-Oxoadipate + CoA + NAD+ <=> Glutaryl-CoA + CO2 + NADH + H+ (R01933, EC 1.2.1.-). Catalysed by dihydrolipoyl dehydrogenase: lpdA (CPC19_03295), lpdA (CPC19_05700).
- Acetoacetyl-CoA => Acetyl-CoA. 2 Acetyl-CoA <=> CoA + Acetoacetyl-CoA (R00238, EC 2.3.1.9). Catalysed by acetyl-CoA C-acetyltransferase: CPC19_06440, CPC19_10990.
- 5-Hydroxykynurenine => 5-Hydroxykynurenamine. 5-Hydroxykynurenamine + CO2 <=> 5-Hydroxykynurenine (R04909, EC 4.1.1.28). Catalysed by aromatic-L-amino-acid/L-tryptophan decarboxylase: CPC19_04770.

Name of this pathway: Tryptophan metabolism - Cycloclasticus sp. PY97N
KEGG pathway cyy00380
Class: Metabolism > Amino acid metabolism
